De Novo Triacylglycerol Biosynthesis TG(a-21:0/a-15:0/i-21:0) (SMP0110534, PW111577)

Organism: Bos taurus
Category: Metabolic
Propagated by homology from PW039200

Summary
A triglyceride (TG, triacylglycerol, TAG, or triacylglyceride) is an ester derived from glycerol and three fatty acids. Triglycerides are the main constituents of body fat in humans and other animals, as well as vegetable fat. They are also present in the blood to enable the bidirectional transference of adipose fat and blood glucose from the liver, and are a major component of human skin oils (Wikipedia). De novo biosynthesis of triglycerides is also known as the phosphatidic acid pathway, and it is mainly associated with the liver and adipose tissue. All membrane-localized enzymes are coloured dark green in the image. First, dihydroxyacetone phosphate (or glycerone phosphate) from glycolysis is used by the cytosolic enzyme glycerol-3-phosphate dehydrogenase [NAD(+)] to synthesize sn-glycerol 3-phosphate. Second, the mitochondrial outer membrane enzyme glycerol-3-phosphate acyltransferase esterifies an acyl-group to the sn-1 position of sn-glycerol 3-phosphate to form 1-acyl-sn-glycerol 3-phosphate (lysophosphatidic acid or LPA). The next three steps are localized to the endoplasmic reticulum membrane. The enzyme 1-acyl-sn-glycerol-3-phosphate acyltransferase converts LPA into phosphatidic acid (1,2-diacyl-sn-glycerol 3-phosphate) by esterifying an acyl-group to the sn-2 position of the glycerol backbone. Next, magnesium-dependent phosphatidate phosphatase catalyzes the conversion of phosphatidic acid into diacylglycerol. Last, the enzyme diacylglycerol O-acyltransferase synthesizes triacylglycerol from diacylglycerol and a fatty acyl-CoA.

Proteins
Glycerol-3-phosphate dehydrogenase [NAD(+)], cytoplasmic (GPD1, Q5EA88); Dihydroxyacetone phosphate acyltransferase (GNPAT, A4IF87); Lipin 1 (LPIN1, E1BPE8); Diacylglycerol O-acyltransferase 1 (DGAT1, Q8MK44); 1-acyl-sn-glycerol-3-phosphate acyltransferase alpha (AGPAT1, Q95JH2)

Metabolites
Anteisoheneicosanoyl-CoA; Anteisopentadecanoyl-CoA; Coenzyme A; DG(a-21:0/a-15:0/0:0); Dihydroxyacetone phosphate; Glycerol 3-phosphate; Hydrogen Ion; Isoheneicosanoyl-CoA; LPA(a-21:0/0:0); NAD; NADH; PA(a-21:0/a-15:0); Phosphate; TG(a-21:0/a-15:0/i-21:0); Water

Reactions and transport
1. NADH + Dihydroxyacetone phosphate + Hydrogen Ion => NAD + Glycerol 3-phosphate; catalysed by Glycerol-3-phosphate dehydrogenase [NAD(+)], cytoplasmic (GPD1)
2. Anteisoheneicosanoyl-CoA + Glycerol 3-phosphate => Coenzyme A + LPA(a-21:0/0:0); catalysed by Dihydroxyacetone phosphate acyltransferase (GNPAT)
3. Transport: LPA(a-21:0/0:0) [Mitochondrial Outer Membrane] => LPA(a-21:0/0:0) [Endoplasmic Reticulum Membrane]
4. Anteisopentadecanoyl-CoA + LPA(a-21:0/0:0) => Coenzyme A + PA(a-21:0/a-15:0); catalysed by 1-acyl-sn-glycerol-3-phosphate acyltransferase alpha (AGPAT1)
5. Water + PA(a-21:0/a-15:0) => DG(a-21:0/a-15:0/0:0) + Phosphate; catalysed by Lipin 1 (LPIN1)
6. DG(a-21:0/a-15:0/0:0) + Isoheneicosanoyl-CoA => Coenzyme A + TG(a-21:0/a-15:0/i-21:0); catalysed by Diacylglycerol O-acyltransferase 1 (DGAT1)

Linked pathways
Glycolysis via Dihydroxyacetone phosphate

References
PMID 8944226